Path2Models BMID000000142595: Streptomycin biosynthesis
Organism: Streptococcus dysgalactiae subsp. equisimilis (strain ATCC 12394 / D166B)
7 reactions and 7 genes.
The model assigns no subsystems; reactions are grouped by the KEGG pathway of their KEGG reaction, so a group may be only a fragment of its pathway. Arrows are two-way because the pipeline did not curate directions.

1. ATP:D-glucose 6-phosphotransferase (MNXR2720_i), EC 2.7.1.1, 2.7.1.2
   H(+) + beta-D-glucose 6-phosphate(2-) + ADP ⇌ ATP + D-glucopyranose  (intracellular)
   Genes: SDE12394_07910

2. 1D-myo-Inositol 3-phosphate phosphohydrolase (MNXR3546_i), EC 3.1.3.25
   H2O + 1D-myo-inositol 3-phosphate(2-) ⇌ myo-inositol + phosphate  (intracellular)
   Genes: SDE12394_05940

3. dTDP-6-deoxy-L-talose:NADP+ 4-oxidoreductase (MNXR19172_i), EC 1.1.1.133, 1.1.1.134
   H(+) + dTDP-4-dehydro-6-deoxy-L-mannose(2-) + NADPH ⇌ NADP(+) + dTDP-6-deoxy-beta-L-mannose  (intracellular)
   Genes: SDE12394_04040

4. dTDP-4-dehydro-6-deoxy-D-glucose 3,5-epimerase (MNXR20325_i), EC 5.1.3.13
   dTDP-4-dehydro-6-deoxy-L-mannose(2-) ⇌ dTDP-4-dehydro-6-deoxy-alpha-D-glucose  (intracellular)
   Genes: SDE12394_06675

5. dTDPglucose 4,6-hydro-lyase (MNXR5009_i), EC 4.2.1.46
   H2O + dTDP-4-dehydro-6-deoxy-alpha-D-glucose ⇌ dTDP-alpha-D-glucose  (intracellular)
   Genes: SDE12394_06670

6. dTTP:alpha-D-glucose-1-phosphate thymidylyltransferase (MNXR31449_i), EC 2.7.7.24, 2.7.7.33
   H(+) + diphosphate(3-) + dTDP-alpha-D-glucose ⇌ H(+) + dTTP(3-) + alpha-D-glucose 1-phosphate(2-)  (intracellular)
   Genes: SDE12394_06680

7. alpha-D-Glucose 1-phosphate 1,6-phosphomutase (MNXR53829_i), EC 5.4.2.2, 5.4.2.5
   beta-D-glucose 6-phosphate(2-) ⇌ alpha-D-glucose 1-phosphate(2-)  (intracellular)
   Genes: SDE12394_05835

Genes: SDE12394_07910, SDE12394_05940, SDE12394_04040, SDE12394_06675, SDE12394_06670, SDE12394_06680, SDE12394_05835